allOutput (diCenzo-GC/S_meliloti_pSymA_swapping): Lipopolysaccharide biosynthesis
Organism: an organism or community that the file does not name
18 reactions and 8 genes.
The model file names no subsystems; reactions are grouped by the subsystem or pathway that their identifiers have in BiGG, VMH, KEGG or MetaCyc, so a group may be only a fragment of its pathway.

1. sedoheptulose 7-phosphate isomerase (rxn03917_c0), EC 5.3.1.28
   Sedoheptulose7-phosphate => D-Glycero-D-manno-heptose7-phosphate  (cytosol)
   Genes: unknown gene

2. D-glycero-D-manno-heptose 7-phosphate kinase (rxn03918_c0), EC 2.7.1.167
   ATP + D-Glycero-D-manno-heptose7-phosphate => ADP + D-Glycero-D-manno-heptose1-7-bisphosphate  (cytosol)
   Genes: unknown gene

3. D-glycero-D-manno-heptose 1,7-bisphosphate phosphatase (rxn03919_c0), EC 3.1.3.82
   H2O + D-Glycero-D-manno-heptose1-7-bisphosphate => H+ + Phosphate + D-Glycero-D-manno-heptose1-phosphate  (cytosol)
   Genes: unknown gene

4. D-glycero-D-manno-hepose 1-phosphate adenyltransferase (rxn03916_c0), EC 2.7.7.70
   ATP + D-Glycero-D-manno-heptose1-phosphate => PPi + ADP-D-glycero-D-manno-heptose  (cytosol)
   Genes: unknown gene

5. ADP-D-glycero-D-manno-heptose 6-epimerase (rxn03511_c0), EC 5.1.3.20
   ADP-D-glycero-D-manno-heptose => ADP-L-glycero-D-manno-heptose  (cytosol)
   Genes: unknown gene

6. 2-Dehydro-3-deoxy-D-octonate-8-phosphate (rxn02331_c0), EC 2.5.1.55, 4.1.2.16
   H2O + Phosphoenolpyruvate + D-Arabinose5-phosphate => H+ + Phosphate + 3-Deoxy-D-manno-octulosonate8-phosphate  (cytosol)
   Genes: Annotated_BL225C.CDS.8211

7. 3-Deoxy-D-manno-octulosonate-8-phosphate 8-phosphohydrolase (rxn02404_c0), EC 3.1.3.45
   H2O + 3-Deoxy-D-manno-octulosonate8-phosphate => H+ + Phosphate + KDO  (cytosol)
   Genes: unknown gene

8. CTP:3-deoxy-D-manno-octulosonate cytidylyltransferase (rxn02405_c0), EC 2.7.7.38
   KDO + CTP => PPi + CMP-KDO  (cytosol)
   Genes: Annotated_BL225C.CDS.10464

9. 3-deoxy-D-manno-octulosonic acid transferase (rxn03182_c0), EC 2.4.99.12
   CMP-KDO + Lipid IV(A) => CMP + KDO-lipid IV(A)  (cytosol)
   Genes: unknown gene

10. 3-deoxy-D-manno-octulosonic acid transferase (rxn03439_c0), EC 2.4.99.13
   CMP-KDO + KDO-lipid IV(A) => CMP + kdo2-lipid iva  (cytosol)
   Genes: unknown gene

11. Endotoxin Synthesis (lauroyl transferase) (rxn06865_c0), EC 2.3.1.-, 2.3.1.241
   kdo2-lipid iva + Dodecanoyl-ACP => Lauroyl-KDO2-lipid IV(A) + ACP  (cytosol)
   Genes: Annotated_BL225C.CDS.8882

12. Endotoxin Synthesis (myristoyl transferase) (rxn06848_c0), EC 2.3.1.-
   Lauroyl-KDO2-lipid IV(A) + Myristoyl-ACP => ACP + kdo2-lipid a  (cytosol)
   Genes: unknown gene

13. 3 Hydroxytetradecanoly acyl carrier protein UDP N acetyl (rxn06729_c0), EC 2.3.1.129
   HMA + UDP-N-acetylglucosamine => ACP + UDP-3-O-(beta-hydroxymyristoyl)-N-acetylglucosamine  (cytosol)
   Genes: Annotated_BL225C.CDS.8277

14. UDP-3-O-acetylglucosamine deacetylase (rxn03146_c0), EC 3.5.1.108
   H2O + UDP-3-O-(beta-hydroxymyristoyl)-N-acetylglucosamine <=> Acetate + UDP-3-O-(beta-hydroxymyristoyl)-D-glucosamine  (cytosol)
   Genes: Annotated_BL225C.CDS.9121

15. UDP-3-O-(3-hydroxymyristoyl)glucosamine acyltransferase (rxn06723_c0), EC 2.3.1.191
   HMA + UDP-3-O-(beta-hydroxymyristoyl)-D-glucosamine => H+ + UDP-2,3-bis(3-hydroxytetradecanoyl)glucosamine + ACP  (cytosol)
   Genes: Annotated_BL225C.CDS.8275

16. UDP-2,3-bis(3-hydroxytetradecanoyl)glucosamine diphosphatase (rxn03130_c0), EC 3.6.1.54
   H2O + UDP-2,3-bis(3-hydroxytetradecanoyl)glucosamine => UMP + Lipid X  (cytosol)
   Genes: unknown gene

17. UDP-2,3-bis(3-hydroxytetradecanoyl)-beta-D-glucosamine:2,3-bis-(3- (rxn03159_c0), EC 2.4.1.182
   UDP-2,3-bis(3-hydroxytetradecanoyl)glucosamine + Lipid X <=> UDP + Lipid A disaccharide  (cytosol)
   Genes: Annotated_BL225C.CDS.8279

18. ATP:2,3,2',3'-tetrakis(3-hydroxytetradecanoyl)-D-glucosaminyl-beta- (rxn03181_c0), EC 2.7.1.130
   ATP + Lipid A disaccharide <=> ADP + Lipid IV(A)  (cytosol)
   Genes: Annotated_BL225C.CDS.7569